Gut microbiome atlas model msp_0410: Glutathione metabolism
Organism: Clostridiales bacterium CIM:MAG 131 (metagenomic species pangenome msp_0410)
9 reactions.
The model file names no subsystems; reactions are grouped by the subsystem or pathway that their identifiers have in BiGG, VMH, KEGG or MetaCyc, so a group may be only a fragment of its pathway.

reaction | equation | compartment | EC | gene rule | PMID
rxn00198: Isocitrate:NADP+ oxidoreductase (decarboxylating) | NADP + Isocitrate -> NADPH + CO2 + 2-Oxoglutarate | cytosol | 1.1.1.42 | - | -
rxn00350: glutathione hydralase (periplasmic) | H2O + GSH <-> L-Glutamate + Cys-Gly | cytosol | 2.3.2.2, 3.4.11.4 | - | -
rxn00650: membrane alanyl aminopeptidase | H2O + Cys-Gly <-> Glycine + L-Cysteine | cytosol | 3.4.11.2, 3.4.11.1, 3.4.11.23, 3.4.13.3 | - | -
rxn01981: (5-L-Glutamyl)-L-amino-acid 5-glutamyltransferase (cyclizing) | gamma-Glutamylcysteine -> L-Cysteine + 5-Oxoproline | cytosol | 2.3.2.4 | - | -
rxn00186: 5-Oxoproline amidohydrolase (ATP-hydrolysing) | 2 H2O + ATP + 5-Oxoproline -> ADP + Phosphate + L-Glutamate + H+ | cytosol | 3.5.2.9 | - | -
rxn06472: (5-L-Glutamyl)-L-amino-acid 5-glutamyltransferase (cyclizing) | (5-L-Glutamyl)-L-amino acid -> 5-Oxoproline + L-Amino acid | cytosol | 2.3.2.4 | - | -
rxn12049: S-adenosylmethioninamine:cadaverine 3-aminopropyltransferase | S-Adenosylmethioninamine + Cadaverine -> H+ + 5-Methylthioadenosine + Aminopropylcadaverine | cytosol | 2.5.1.16 | - | -
rxn12053: 2'-deoxyribonucleoside-diphosphate:tryparedoxin-disulfide | H2O + 2'-Deoxyribonucleoside diphosphate + Tryparedoxin disulfide -> 2 H+ + Ribonucleoside diphosphate + Tryparedoxin | cytosol | 1.17.4.1 | - | -
rxn12054: 2'-deoxyribonucleoside-diphosphate:trypanothione-disulfide | TSH + Ribonucleoside diphosphate -> H2O + TSST + 2'-Deoxyribonucleoside diphosphate | cytosol | 1.17.4.1 | - | -